# De Novo Triacylglycerol Biosynthesis TG(20:0/20:1(11Z)/20:1(11Z)) (SMP0091473, PW092493)

Organism: Rattus norvegicus
Category: Metabolic

## Description
A triglyceride (TG, triacylglycerol, TAG, or triacylglyceride) is an ester derived from glycerol and three fatty acids. Triglycerides are the main constituents of body fat in humans and other animals, as well as vegetable fat. They are also present in the blood to enable the bidirectional transference of adipose fat and blood glucose from the liver, and are a major component of human skin oils (Wikipedia). De novo biosynthesis of triglycerides is also known as the phosphatidic acid pathway, and it is mainly associated with the liver and adipose tissue. All membrane-localized enzymes are coloured dark green in the image. First, dihydroxyacetone phosphate (or glycerone phosphate) from glycolysis is used by the cytosolic enzyme glycerol-3-phosphate dehydrogenase [NAD(+)] to synthesize sn-glycerol 3-phosphate. Second, the mitochondrial outer membrane enzyme glycerol-3-phosphate acyltransferase esterifies an acyl-group to the sn-1 position of sn-glycerol 3-phosphate to form 1-acyl-sn-glycerol 3-phosphate (lysophosphatidic acid or LPA). The next three steps are localized to the endoplasmic reticulum membrane. The enzyme 1-acyl-sn-glycerol-3-phosphate acyltransferase converts LPA into phosphatidic acid (1,2-diacyl-sn-glycerol 3-phosphate) by esterifying an acyl-group to the sn-2 position of the glycerol backbone. Next, magnesium-dependent phosphatidate phosphatase catalyzes the conversion of phosphatidic acid into diacylglycerol. Last, the enzyme diacylglycerol O-acyltransferase synthesizes triacylglycerol from diacylglycerol and a fatty acyl-CoA.

## Steps
1. NADH + Dihydroxyacetone phosphate + Hydrogen Ion => NAD + Glycerol 3-phosphate; enzyme: Glycerol-3-phosphate dehydrogenase [NAD(+)], cytoplasmic (Gpd1l)
2. Eicosanoyl-CoA + Glycerol 3-phosphate => Coenzyme A + LPA(20:0/0:0); enzyme: Glycerol-3-phosphate acyltransferase 2, mitochondrial (Gpat2)
3. Transport: LPA(20:0/0:0) [Mitochondrial Outer Membrane] => LPA(20:0/0:0) [Endoplasmic Reticulum Membrane]
4. LPA(20:0/0:0) + Gondoyl-CoA => Coenzyme A + PA(20:0/20:1(11Z)); enzyme: 1-acylglycerol-3-phosphate O-acyltransferase 1
5. PA(20:0/20:1(11Z)) + Water => DG(20:0/20:1(11Z)/0:0) + Phosphate; enzyme: Lipin 2
6. DG(20:0/20:1(11Z)/0:0) + Gondoyl-CoA => Coenzyme A + TG(20:0/20:1(11Z)/20:1(11Z))[iso3]; enzyme: Diacylglycerol O-acyltransferase (Dgat1)

## Linked pathways
Glycolysis via Dihydroxyacetone phosphate

## Proteins
Glycerol-3-phosphate dehydrogenase [NAD(+)] (Gpd1l, D3ZAP9); Glycerol-3-phosphate acyltransferase 2, mitochondrial (Gpat2, D3ZI76); 1-acylglycerol-3-phosphate O-acyltransferase 1; Lipin 2; Diacylglycerol O-acyltransferase 1 (Dgat1, Q9ERM3)

## Metabolites
Coenzyme A; DG(20:0/20:1(11Z)/0:0); Dihydroxyacetone phosphate; Eicosanoyl-CoA; Glycerol 3-phosphate; Gondoyl-CoA; Hydrogen Ion; LPA(20:0/0:0); NAD; NADH; PA(20:0/20:1(11Z)); Phosphate; TG(20:0/20:1(11Z)/20:1(11Z))[iso3]; Water